blankName (saracardoso/Metabolic_Models): Transport reactions (part 17 of 20)
Organism: Homo sapiens
4034 reactions and 586 genes.

reaction | equation | compartment | EC | gene rule | PMID
MAR11807: Facilitated Diffusion Through Uniport Octs Transporters into Extracellular Space | 1,3-diaminopropane [cytosol] ⇌ 1,3-diaminopropane [extracellular] | several | - | SLC22A2 or SLC22A3 or SLC22A1 | 23458604, 21128598
MAR11812: (3, 4-Dihydroxyphenyl)Acetate (Dopac) Transport, Cytosol | 3,4-dihydroxyphenylacetate [cytosol] ⇌ 3,4-dihydroxyphenylacetate [extracellular] | several | - | SLC22A8 or SLC22A6 | 14737013
MAR11813: 3, 4-Dihydroxymandelate Transport, Cytosol | 3,4-dihydroxymandelate [cytosol] ⇌ 3,4-dihydroxymandelate [extracellular] | several | - | SLC22A8 or SLC22A6 | 14737013
MAR11814: 5-Methoxytryptophol Transport, Cytosol | 5-methoxytryptophol [cytosol] ⇌ 5-methoxytryptophol [extracellular] | several | - | SLC22A8 or SLC22A6 | 14737013
MAR11816: Transport of Isobutyrylglycine into Cytosol | isobutyrylglycine [mitochondria] → isobutyrylglycine [cytosol] | several | - | - | 20836999 Closed in the default model.
MAR11817: Transport of Isobutyrylglycine into Extracellular Space | isobutyrylglycine [cytosol] → isobutyrylglycine [extracellular] | several | 3.1.2.2 | - | 20836999 Closed in the default model.
MAR11819: Transport of N-Acetyl-L-Cysteine into Cytosol | N-acetyl-L-cysteine [mitochondria] ⇌ N-acetyl-L-cysteine [cytosol] | several | - | - | -
MAR11820: Transport of N-Acetyl-L-Cysteine into Extracellular Space | N-acetyl-L-cysteine [cytosol] ⇌ N-acetyl-L-cysteine [extracellular] | several | - | - | -
MAR11822: Transport of Trans-4-Coumarate, Mitochondrial | 4-coumarate [mitochondria] → 4-coumarate [cytosol] | several | - | - | - Closed in the default model.
MAR11824: Transport of 4-Hydroxybenzoate, Extracellular Space | 4-hydroxybenzoate [cytosol] → 4-hydroxybenzoate [extracellular] | several | - | - | -
MAR11825: Transport of Succinic Semialdehyde, Mitochondrial | succinate semialdehyde [mitochondria] → succinate semialdehyde [cytosol] | several | - | - | - Closed in the default model.
MAR11826: Transport of Succinic Semialdehyde, Extracellular Space | succinate semialdehyde [cytosol] → succinate semialdehyde [extracellular] | several | 3.1.2.2 | - | - Closed in the default model.
MAR11828: Transport of 15(R)-HEPE, Endoplasmatic Reticulum, Active Transport | 15(R)-HEPE [endoplasmic reticulum] + ATP [endoplasmic reticulum] + H2O [endoplasmic reticulum] → 15(R)-HEPE [cytosol] + ADP [endoplasmic reticulum] + H+ [endoplasmic reticulum] + Pi [endoplasmic reticulum] | several | - | - | 24653705, 9831619, 5555776, 23104810 Closed in the default model.
MAR11829: Transport of 15(R)-HEPE, Extracellular Space, Active Transport | 15(R)-HEPE [cytosol] + ATP [cytosol] + H2O [cytosol] → ADP [cytosol] + H+ [cytosol] + Pi [cytosol] + 15(R)-HEPE [extracellular] | several | 3.1.2.2 | - | 24653705, 9831619, 5555776, 23104810
MAR11831: Transport of Succinic Semialdehyde, Mitochondrial | ecgonine-methyl ester [endoplasmic reticulum] ⇌ ecgonine-methyl ester [cytosol] | several | - | - | -
MAR11832: Transport of Succinic Semialdehyde, Extracellular Space | ecgonine-methyl ester [cytosol] ⇌ ecgonine-methyl ester [extracellular] | several | - | - | -
MAR11834: Transport of 12 Hydroxy Arachidonic Acid, Endoplasmatic Reticulum, Active Transport | 12-hydroxy-arachidonate [endoplasmic reticulum] + ATP [endoplasmic reticulum] + H2O [endoplasmic reticulum] → ADP [endoplasmic reticulum] + H+ [endoplasmic reticulum] + Pi [endoplasmic reticulum] + 12-hydroxy-arachidonate [cytosol] | several | - | - | 9831619, 5555776, 23104810
MAR11835: Transport of 12 Hydroxy Arachidonic Acid, Extracellular Space, Active Transport | ATP [cytosol] + H2O [cytosol] + 12-hydroxy-arachidonate [cytosol] → ADP [cytosol] + H+ [cytosol] + Pi [cytosol] + 12-hydroxy-arachidonate [extracellular] | several | - | - | 9831619, 5555776, 23104810
MAR11837: Transport of 18 Hydroxy Arachidonic Acid, Endoplasmatic Reticulum, Active Transport | 18-hydroxy-arachidonate [endoplasmic reticulum] + ATP [endoplasmic reticulum] + H2O [endoplasmic reticulum] → ADP [endoplasmic reticulum] + H+ [endoplasmic reticulum] + Pi [endoplasmic reticulum] + 18-hydroxy-arachidonate [cytosol] | several | - | - | 9831619, 5555776, 23104810
MAR11838: Transport of 18 Hydroxy Arachidonic Acid, Extracellular Space, Active Transport | ATP [cytosol] + H2O [cytosol] + 18-hydroxy-arachidonate [cytosol] → ADP [cytosol] + H+ [cytosol] + Pi [cytosol] + 18-hydroxy-arachidonate [extracellular] | several | - | - | 9831619, 5555776, 23104810
MAR11840: Transport of Squalene, Endoplasmatic Reticulum, within Chylomicron | squalene [endoplasmic reticulum] → squalene [cytosol] | several | - | - | 10998465 Closed in the default model.
MAR11841: Transport of Squalene, Extracellular Space, within Chylomicron | squalene [cytosol] → squalene [extracellular] | several | - | - | 10998465
MAR11845: Transport of 5-Guanidino-2-Oxopentanoic Acid, Peroxisomal | 5-guanidino-2-oxopentanoate [peroxisome] ⇌ 5-guanidino-2-oxopentanoate [cytosol] | several | - | - | -
MAR11846: Transport of 5-Guanidino-2-Oxopentanoic Acid, Extracellular | 5-guanidino-2-oxopentanoate [cytosol] ⇌ 5-guanidino-2-oxopentanoate [extracellular] | several | - | - | -
MAR11849: Transport of 3Beta-Hydroxyandrost-5-En-17-One | ATP [cytosol] + dehydroepiandrosterone [cytosol] + H2O [cytosol] → ADP [cytosol] + H+ [cytosol] + Pi [cytosol] + dehydroepiandrosterone [extracellular] | several | - | - | 15448171
MAR11851: Transport of 16Alpha-Hydroxydehydroepiandrosterone, Endoplasmatic Reticulum | 16alpha-hydroxydehydroepiandrosterone [endoplasmic reticulum] + ATP [cytosol] + H2O [cytosol] → ADP [cytosol] + H+ [cytosol] + Pi [cytosol] + 16alpha-hydroxydehydroepiandrosterone [cytosol] | several | - | - | 15290871 Closed in the default model.
MAR11758: Transport of 16Alpha-Hydroxydehydroepiandrosterone, Extracellular | ATP [cytosol] + H2O [cytosol] + 16alpha-hydroxydehydroepiandrosterone [cytosol] → ADP [cytosol] + H+ [cytosol] + Pi [cytosol] + 16alpha-hydroxydehydroepiandrosterone [extracellular] | several | - | ABCB1 | 15290871 Closed in the default model.
MAR11854: Transport of 5Alpha-Androstane-3, 17-Dione, Endoplasmatic Reticulum | 5alpha-androstane-3,17-dione [endoplasmic reticulum] + ATP [cytosol] + H2O [cytosol] → 5alpha-androstane-3,17-dione [cytosol] + ADP [cytosol] + H+ [cytosol] + Pi [cytosol] | several | - | - | 15290871
MAR11760: Transport of 5Alpha-Androstane-3, 17-Dione, Extracellular | 5alpha-androstane-3,17-dione [cytosol] + ATP [cytosol] + H2O [cytosol] → ADP [cytosol] + H+ [cytosol] + Pi [cytosol] + 5alpha-androstane-3,17-dione [extracellular] | several | - | ABCB1 | 15290871
MAR11857: Transport of Estrone, Extracellular | ATP [cytosol] + estrone [cytosol] + H2O [cytosol] → ADP [cytosol] + H+ [cytosol] + Pi [cytosol] + estrone [extracellular] | several | - | - | 15290871, 11105986
MAR11859: Transport of 2-Hydroxyestrone, Extracellular | 2-hydroxyestrone [cytosol] + ATP [cytosol] + H2O [cytosol] → ADP [cytosol] + H+ [cytosol] + Pi [cytosol] + 2-hydroxyestrone [extracellular] | several | - | - | 15290871, 11105986
MAR11872: Transport of Cholesterol-Ester-Palm, Endoplasmatic Reticulum, within Lipoproteins | cholesterol-ester-palm [endoplasmic reticulum] → cholesterol-ester-palm [cytosol] | several | - | - | 10998465 Closed in the default model.
MAR11873: Transport of Cholesterol-Ester-Palm, Extracellular Space, within Lipoproteins | cholesterol-ester-palm [cytosol] → cholesterol-ester-palm [extracellular] | several | - | - | 10998465 Closed in the default model.
MAR11877: Transport of (24S)-24-Hydroxycholesterol, Endoplasmatic Reticulum, within Lipoproteins | 24-hydroxycholesterol [endoplasmic reticulum] → 24-hydroxycholesterol [cytosol] | several | - | - | 10998465
MAR11878: Transport of (24S)-24-Hydroxycholesterol, Extracellular Space, within Lipoproteins | 24-hydroxycholesterol [cytosol] → 24-hydroxycholesterol [extracellular] | several | - | - | 10998465
MAR11882: Transport of 25-Hydroxycholesterol, Endoplasmatic Reticulum, within Lipoproteins | 25-hydroxycholesterol [endoplasmic reticulum] → 25-hydroxycholesterol [cytosol] | several | - | - | 10998465
MAR11883: Transport of 25-Hydroxycholesterol, Extracellular Space, within Lipoproteins | 25-hydroxycholesterol [cytosol] → 25-hydroxycholesterol [extracellular] | several | - | - | 10998465
MAR11885: Transport of Desmosterol, Endoplasmatic Reticulum, within Lipoproteins | desmosterol [endoplasmic reticulum] → desmosterol [cytosol] | several | - | - | 10998465 Closed in the default model.
MAR11886: Transport of Desmosterol, Extracellular Space, within Lipoproteins | desmosterol [cytosol] → desmosterol [extracellular] | several | - | - | 10998465
MAR11890: Transport of 3-Iodo-L-Tyrosine | 3-iodo-L-tyrosine [cytosol] + Na+ [extracellular] ⇌ Na+ [cytosol] + 3-iodo-L-tyrosine [extracellular] | several | - | - | -
MAR11892: Transport of 3, 5-Diiodo-L-Tyrosine | 3,5-diiodo-L-tyrosine [cytosol] + Na+ [extracellular] ⇌ Na+ [cytosol] + 3,5-diiodo-L-tyrosine [extracellular] | several | - | - | -
MAR11894: Transport of 13-Cis-Retinoate | 13-cis-retinoate [cytosol] ⇌ 13-cis-retinoate [extracellular] | several | - | - | -
MAR11896: Transport of 9-Cis-Retinoate | 9-cis-retinoate [cytosol] ⇌ 9-cis-retinoate [extracellular] | several | - | - | -
MAR11900: 2, 5-Dihydroxybenzoate Diffusion, Cytosol | 2,5-dihydroxybenzoate [cytosol] ⇌ 2,5-dihydroxybenzoate [extracellular] | several | - | - | -
MAR11903: Formyl-N-Acetyl-5-Methoxykynurenamine Diffusion, Cytosol | formyl-N-acetyl-5-methoxykynurenamine [cytosol] ⇌ formyl-N-acetyl-5-methoxykynurenamine [extracellular] | several | - | - | -
MAR11905: Peroxynitrite Diffusion, Cytosol | peroxynitrite [cytosol] ⇌ peroxynitrite [extracellular] | several | - | - | 19267456
MAR11913: Transport of HomocysteineThiolactone | homocysteine-thiolactone [cytosol] ⇌ homocysteine-thiolactone [extracellular] | several | - | - | 22406444
MAR11915: Transport (ATP-Dependent) into Extracellular Space | ATP [cytosol] + gamma-glutamyl-cysteine [cytosol] + H2O [cytosol] → ADP [cytosol] + H+ [cytosol] + Pi [cytosol] + gamma-glutamyl-cysteine [extracellular] | several | - | - | 12897433
MAR11919: Melatonin Diffusion, Cytosol | melatonin [cytosol] → melatonin [extracellular] | several | - | - | 15649735
MAR11921: 6-Hydroxymelatonin Diffusion, Cytosol | 6-hydroxymelatonin [cytosol] → 6-hydroxymelatonin [extracellular] | several | - | - | -
MAR11924: Assumed Passive Diffusion into Extracellular Space | picolinic acid [cytosol] ⇌ picolinic acid [extracellular] | several | - | - | -
MAR11928: Assumed Passive Diffusion into Extracellular Space | uroporphyrin I [cytosol] ⇌ uroporphyrin I [extracellular] | several | - | - | -
MAR11931: Assumed Passive Diffusion into Extracellular Space | porphobilinogen [cytosol] ⇌ porphobilinogen [extracellular] | several | - | - | -
MAR11935: Assumed Passive Diffusion into Extracellular Space | propane-1,2-diol [cytosol] ⇌ propane-1,2-diol [extracellular] | several | - | - | -
MAR11937: Assumed Passive Diffusion into Extracellular Space | S-adenosylmethioninamine [cytosol] → S-adenosylmethioninamine [extracellular] | several | - | - | 12031851 Closed in the default model.
MAR11939: Assumed Passive Diffusion into Extracellular Space | L-xylulose [cytosol] ⇌ L-xylulose [extracellular] | several | - | - | -
MAR11941: Assumed Passive Diffusion into Extracellular Space | D-xylulose [cytosol] ⇌ D-xylulose [extracellular] | several | - | - | -
MAR11943: Assumed Passive Diffusion into Extracellular Space | D-gluconic acid [cytosol] ⇌ D-gluconic acid [extracellular] | several | - | - | -
MAR11944: Assumed Passive Diffusion into Extracellular Space | malonic-dialdehyde [cytosol] ⇌ malonic-dialdehyde [extracellular] | several | - | - | 7132582
MAR11950: Assumed Passive Diffusion into Extracellular Space | imidazole-4-acetate [extracellular] ⇌ imidazole-4-acetate [cytosol] | several | - | - | -
MAR11958: Passive Diffusion into Extracellular Space | sphinganine [extracellular] ⇌ sphinganine [cytosol] | several | - | - | 16009329, 25133174
MAR08737 | sphinganine [cytosol] ⇌ sphinganine [endoplasmic reticulum] | several | - | - | -
MAR11963: Assumed Passive Diffusion into Extracellular Space | 2-arachidonoylglycerol [cytosol] ⇌ 2-arachidonoylglycerol [extracellular] | several | - | - | 16808043, 25817877
MAR11968: Transport (ATP-Dependent) into Extracellular Space | 12,13-hydroxyoctadec-9(z)-enoate [cytosol] + ATP [cytosol] + H2O [cytosol] → ADP [cytosol] + H+ [cytosol] + Pi [cytosol] + 12,13-hydroxyoctadec-9(z)-enoate [extracellular] | several | - | - | 9831619, 5555776, 23104810
MAR11970: Transport (ATP-Dependent) into Extracellular Space | 9,10-hydroxyoctadec-12(Z)-enoate [cytosol] + ATP [cytosol] + H2O [cytosol] → ADP [cytosol] + H+ [cytosol] + Pi [cytosol] + 9,10-hydroxyoctadec-12(Z)-enoate [extracellular] | several | - | - | 9831619, 5555776, 23104810
MAR11973: Transport to Extracellular Space | fructose-1,6-bisphosphate [cytosol] ⇌ fructose-1,6-bisphosphate [extracellular] | several | - | - | -
MAR11976: Transport of Cocaine | cocaine [extracellular] ⇌ cocaine [cytosol] | several | - | - | -
MAR11977: Transport of Cocaine, Endoplasmic Reticulum | cocaine [cytosol] ⇌ cocaine [endoplasmic reticulum] | several | - | - | -
MAR11980: Transport of 5-Amino-2-Oxopentanoic Acid, Peroxisome | 5-amino-2-oxopentanoic acid [peroxisome] ⇌ 5-amino-2-oxopentanoic acid [cytosol] | several | - | - | -
MAR11979: Transport of 5-Amino-2-Oxopentanoic Acid, Extracellular | 5-amino-2-oxopentanoic acid [cytosol] ⇌ 5-amino-2-oxopentanoic acid [extracellular] | several | - | - | -
MAR11981: Transport of Lanosterol, Endoplasmic Reticulum | lanosterol [endoplasmic reticulum] → lanosterol [cytosol] | several | - | - | - Closed in the default model.
MAR11972: Transport of Lanosterol | lanosterol [cytosol] → lanosterol [extracellular] | several | - | - | 10998465
MAR12006: Dopamine 4-0-Sulfate Transport (Diffusion) | Dopamine 4-O-Sulphate [cytosol] → Dopamine 4-O-Sulphate [extracellular] | several | - | - | 23826355
MAR12008: Dopamine 4-O-Glucuronide Transport | ATP [cytosol] + H2O [cytosol] + Dopamine-4-O-Glucuronide [cytosol] → ADP [cytosol] + H+ [cytosol] + Pi [cytosol] + Dopamine-4-O-Glucuronide [extracellular] | several | 3.6.3.44 | ABCC1 | -
MAR12010: Dopamine 3-O-Glucuronide Transport | ATP [cytosol] + H2O [cytosol] + Dopamine-3-O-Glucuronide [cytosol] → ADP [cytosol] + H+ [cytosol] + Pi [cytosol] + Dopamine-3-O-Glucuronide [extracellular] | several | 3.6.3.44 | ABCC1 | 8640791
MAR12013: Transport of 5-S-Glutathionyl-L-Dopa | 5-S-glutathionyl-L-dopa [cytosol] + ATP [cytosol] + H2O [cytosol] → ADP [cytosol] + H+ [cytosol] + Pi [cytosol] + 5-S-glutathionyl-L-dopa [extracellular] | several | 3.6.3.44 | RALBP1 or ABCC1 | 9164836
MAR12016: Transport of 5-S-Cysteinyldopa | 5-S-cysteinyldopa [cytosol] → 5-S-cysteinyldopa [extracellular] | several | - | - | - Closed in the default model.
MAR12025: Transport of 4-S-Glutathionyl-5, 6-Dihydroxyindoline | ATP [cytosol] + H2O [cytosol] + 4-S-Glutathionyl-5,6-Dihydroxyindoline [cytosol] → ADP [cytosol] + H+ [cytosol] + Pi [cytosol] + 4-S-Glutathionyl-5,6-Dihydroxyindoline [extracellular] | several | - | - | - Closed in the default model.
MAR12027: Transport of 5-S-Cysteinyldopamine | 5-S-Cysteinyldopamine [cytosol] → 5-S-Cysteinyldopamine [extracellular] | several | - | - | - Closed in the default model.
MAR12029: Transport of 5-S-Glutathionyl-Dopamine | 5-S-glutathionyl-dopamine [cytosol] + ATP [cytosol] + H2O [cytosol] → ADP [cytosol] + H+ [cytosol] + Pi [cytosol] + 5-S-glutathionyl-dopamine [extracellular] | several | 3.6.3.44 | RALBP1 or ABCC1 | -
MAR12031: Transport of 6, 7-Dihydroxy-1, 2, 3, 4-Tetrahydroisoquinoline | 6,7-dihydroxy-1,2,3,4-tetrahydroisoquinoline [cytosol] → 6,7-dihydroxy-1,2,3,4-tetrahydroisoquinoline [extracellular] | several | - | - | 8420138 Closed in the default model.
MAR12033: Transport of 6, 7-Dihydroxy-1, 2, 3, 4-Tetrahydroisoquinoline | 1,2-dehydrosalsolinol [cytosol] ⇌ 1,2-dehydrosalsolinol [extracellular] | several | - | - | 8420138
MAR12045: Ganglioside Ga1 (Asialo Gm1) Endocytosis | GA1 [extracellular] → GA1 [lysosome] | several | - | - | -
MAR12048: Lactosylceramide Endocytosis | Galactosyl Glucosyl Ceramide [extracellular] → Galactosyl Glucosyl Ceramide [Golgi apparatus] | several | - | - | - Closed in the default model.
MAR12049: Lactosylceramide Endocytosis | Galactosyl Glucosyl Ceramide [extracellular] → Galactosyl Glucosyl Ceramide [lysosome] | several | - | - | - Closed in the default model.
MAR12051: Ganglioside Gd3 Endocytosis | GD3 [extracellular] → GD3 [Golgi apparatus] | several | - | - | -
MAR12052: Ganglioside Gd3 Endocytosis | GD3 [extracellular] → GD3 [lysosome] | several | - | - | - Closed in the default model.
MAR12122: Transport of Gd3, Lysosomal | GD3 [lysosome] → GD3 [cytosol] | several | - | - | -
MAR12058: Ganglioside Gm1 Endocytosis | Ganglioside Gm1 [extracellular] → Ganglioside Gm1 [lysosome] | several | - | - | -
MAR12059: Ganglioside Gm2 Endocytosis | GM2 [extracellular] → GM2 [Golgi apparatus] | several | - | - | -
MAR12060: Ganglioside Gm2 Endocytosis | GM2 [extracellular] → GM2 [lysosome] | several | - | - | - Closed in the default model.
MAR12090: Omega Hydroxy Testosterone Transport | 19-hydroxytestosterone [cytosol] ⇌ 19-hydroxytestosterone [endoplasmic reticulum] | several | - | - | -
MAR12091: UDPgalactose Transport (Nuclear) | UDP-galactose [cytosol] → UDP-galactose [nucleus] | several | - | - | - Closed in the default model.
MAR12092: UDPgalactose Transport, Endoplasmatic Reticulum | UDP-galactose [cytosol] → UDP-galactose [endoplasmic reticulum] | several | - | - | - Closed in the default model.
MAR12093: Fatty Acid Intracellular Transport, Mitochondrial | (9Z,12Z,15Z,18Z)-tetracosatetraenoyl-CoA [cytosol] ⇌ (9Z,12Z,15Z,18Z)-tetracosatetraenoyl-CoA [mitochondria] | several | - | - | -
MAR12094: Fatty Acid Intracellular Transport, Mitochondrial | (6Z,9Z,12Z,15Z,18Z)-tetracosapentaenoyl-CoA [cytosol] ⇌ (6Z,9Z,12Z,15Z,18Z)-tetracosapentaenoyl-CoA [mitochondria] | several | - | - | -
MAR12095: Fatty Acid Intracellular Transport, Mitochondrial | (9Z,12Z,15Z,18Z,21Z)-tetracosapentaenoyl-CoA [cytosol] ⇌ (9Z,12Z,15Z,18Z,21Z)-tetracosapentaenoyl-CoA [mitochondria] | several | - | - | -
MAR12113: Transport of 3, 4-Dihydroxyphenylethanol via Passive Diffusion | 3,4-Dihydroxyphenylethanol [extracellular] ⇌ 3,4-Dihydroxyphenylethanol [cytosol] | several | - | - | -
MAR12115: Galactocerebroside Intracellular Transport | D-galactosyl-N-acylsphingosine [cytosol] → D-galactosyl-N-acylsphingosine [endoplasmic reticulum] | several | - | - | - Closed in the default model.
MAR12116: Galactocerebroside Intracellular Transport | D-galactosyl-N-acylsphingosine [cytosol] → D-galactosyl-N-acylsphingosine [nucleus] | several | - | - | - Closed in the default model.
MAR12117: Ceramide Transport Protei | ceramide pool [cytosol] → ceramide pool [nucleus] | several | - | - | - Closed in the default model.
MAR12118: Transport of Gd1A | GD1a [Golgi apparatus] → GD1a [cytosol] | several | - | - | - Closed in the default model.
MAR12120: ADP/ATP Transporter, Golgi | ADP [Golgi apparatus] + ATP [cytosol] → ADP [cytosol] + ATP [Golgi apparatus] | several | - | - | -
MAR12121: Transport of Gd1B | GD1b [cytosol] ⇌ GD1b [lysosome] | several | - | - | -
MAR12124: Adenosine 3', 5'-Bisphosphate Lysosome Transport | PAP [lysosome] → PAP [cytosol] | several | - | - | - Closed in the default model.
MAR12169: Glucuronidated bile acid excretion (CA-24G) | ATP [cytosol] + H2O [cytosol] + Cholic acid-24glucuronide, CA-24G [cytosol] → ADP [cytosol] + H+ [cytosol] + Pi [cytosol] + Cholic acid-24glucuronide, CA-24G [extracellular] | several | - | ABCC2 or ABCC3 or ABCG2 | 10529008, 25210150 Closed in the default model.
MAR12170: Glucuronidated Compound Transport (CA-24G) | Cholic acid-24glucuronide, CA-24G [cytosol] → Cholic acid-24glucuronide, CA-24G [endoplasmic reticulum] | several | - | - | - Closed in the default model.
MAR12176: Glucuronidated bile acid excretion (CDCA-24G) | ATP [cytosol] + H2O [cytosol] + Chenodeoxycholic acid-24glucuronide, CDCA-24G [cytosol] → ADP [cytosol] + H+ [cytosol] + Pi [cytosol] + Chenodeoxycholic acid-24glucuronide, CDCA-24G [extracellular] | several | - | ABCC2 or ABCB11 or ABCC3 or ABCG2 | 10529008, 25210150 Closed in the default model.
MAR12177: Glucuronidated Compound Transport (CDCA-24G) | Chenodeoxycholic acid-24glucuronide, CDCA-24G [cytosol] → Chenodeoxycholic acid-24glucuronide, CDCA-24G [endoplasmic reticulum] | several | - | - | - Closed in the default model.
MAR12180: Glucuronidated bile acid excretion (CDCA-3G) | ATP [cytosol] + H2O [cytosol] + Chenodeoxycholic acid-3glucuronide, CDCA-3G [cytosol] → ADP [cytosol] + H+ [cytosol] + Pi [cytosol] + Chenodeoxycholic acid-3glucuronide, CDCA-3G [extracellular] | several | - | ABCC2 or ABCB11 or ABCC3 or ABCG2 | 10529008, 25210150 Closed in the default model.
MAR12181: Glucuronidated Compound Transport (CDCA-3G) | Chenodeoxycholic acid-3glucuronide, CDCA-3G [cytosol] → Chenodeoxycholic acid-3glucuronide, CDCA-3G [endoplasmic reticulum] | several | - | - | - Closed in the default model.
MAR12189: Glucuronidated bile acid excretion (DCA-24g) | ATP [cytosol] + H2O [cytosol] + Deoxycholic acid-24glucuronide, CDA-24G [cytosol] → ADP [cytosol] + H+ [cytosol] + Pi [cytosol] + Deoxycholic acid-24glucuronide, CDA-24G [extracellular] | several | - | ABCC2 or ABCB11 or ABCC3 or ABCG2 | 10529008, 25210150 Closed in the default model.
MAR12190: Glucuronidated Compound Transport (DCA-24g) | Deoxycholic acid-24glucuronide, CDA-24G [cytosol] → Deoxycholic acid-24glucuronide, CDA-24G [endoplasmic reticulum] | several | - | - | - Closed in the default model.
MAR12193: Glucuronidated bile acid excretion (DCA-3G) | ATP [cytosol] + H2O [cytosol] + Deoxycholic acid-3glucuronide, CDA-3G [cytosol] → ADP [cytosol] + H+ [cytosol] + Pi [cytosol] + Deoxycholic acid-3glucuronide, CDA-3G [extracellular] | several | - | ABCC2 or ABCB11 or ABCC3 or ABCG2 | 10529008, 25210150 Closed in the default model.
MAR12194: Glucuronidated Compound Transport (DCA-3G) | Deoxycholic acid-3glucuronide, CDA-3G [cytosol] → Deoxycholic acid-3glucuronide, CDA-3G [endoplasmic reticulum] | several | - | - | - Closed in the default model.
MAR12248: Glucuronidated bile acid excretion (HCA-24G) | ATP [cytosol] + H2O [cytosol] + Hyocholic acid-24glucuronide, HCA-24G [cytosol] → ADP [cytosol] + H+ [cytosol] + Pi [cytosol] + Hyocholic acid-24glucuronide, HCA-24G [extracellular] | several | - | ABCC2 or ABCB11 or ABCC3 or ABCG2 | 10529008, 25210150 Closed in the default model.
MAR12249: Glucuronidated Compound Transport (HCA-24G) | Hyocholic acid-24glucuronide, HCA-24G [cytosol] → Hyocholic acid-24glucuronide, HCA-24G [endoplasmic reticulum] | several | - | - | - Closed in the default model.
MAR12252: Glucuronidated bile acid excretion (HCA-6G) | ATP [cytosol] + H2O [cytosol] + Hyocholic acid-6glucuronide, HCA-6G [cytosol] → ADP [cytosol] + H+ [cytosol] + Pi [cytosol] + Hyocholic acid-6glucuronide, HCA-6G [extracellular] | several | - | ABCC2 or ABCB11 or ABCC3 or ABCG2 | 10529008, 25210150 Closed in the default model.
MAR12253: Glucuronidated Compound Transport (HCA-6G) | Hyocholic acid-6glucuronide, HCA-6G [cytosol] → Hyocholic acid-6glucuronide, HCA-6G [endoplasmic reticulum] | several | - | - | - Closed in the default model.
MAR12256: Glucuronidated bile acid excretion (HDCA-24G) | ATP [cytosol] + H2O [cytosol] + Hyodeoxycholic acid-24glucuronide, HDCA-24G [cytosol] → ADP [cytosol] + H+ [cytosol] + Pi [cytosol] + Hyodeoxycholic acid-24glucuronide, HDCA-24G [extracellular] | several | - | ABCC2 or ABCB11 or ABCC3 or ABCG2 | 10529008, 25210150 Closed in the default model.
MAR12257: Glucuronidated Compound Transport (HDCA-24G) | Hyodeoxycholic acid-24glucuronide, HDCA-24G [cytosol] → Hyodeoxycholic acid-24glucuronide, HDCA-24G [endoplasmic reticulum] | several | - | - | - Closed in the default model.
MAR12260: Glucuronidated bile acid excretion (HDCA-6G) | ATP [cytosol] + H2O [cytosol] + Hyodeoxycholic acid-6glucuronide, HDCA-6G [cytosol] → ADP [cytosol] + H+ [cytosol] + Pi [cytosol] + Hyodeoxycholic acid-6glucuronide, HDCA-6G [extracellular] | several | - | ABCC2 or ABCB11 or ABCC3 or ABCG2 | 10529008, 25210150 Closed in the default model.
MAR12261: Glucuronidated Compound Transport (HDCA-6G) | Hyodeoxycholic acid-6glucuronide, HDCA-6G [cytosol] → Hyodeoxycholic acid-6glucuronide, HDCA-6G [endoplasmic reticulum] | several | - | - | - Closed in the default model.
MAR12274: Glucuronidated bile acid excretion (LCA-24G) | ATP [cytosol] + H2O [cytosol] + Lithocholic acid-24glucuronide, CDCA-24G [cytosol] → ADP [cytosol] + H+ [cytosol] + Pi [cytosol] + Lithocholic acid-24glucuronide, CDCA-24G [extracellular] | several | - | ABCC2 or ABCB11 or ABCC3 or ABCG2 | 10529008, 25210150 Closed in the default model.
MAR12275: Glucuronidated Compound Transport (LCA-24G) | Lithocholic acid-24glucuronide, CDCA-24G [cytosol] → Lithocholic acid-24glucuronide, CDCA-24G [endoplasmic reticulum] | several | - | - | - Closed in the default model.
MAR12278: Glucuronidated bile acid excretion (LCA-3G) | ATP [cytosol] + H2O [cytosol] + Lithocholic acid-3glucuronide, CDCA-3G [cytosol] → ADP [cytosol] + H+ [cytosol] + Pi [cytosol] + Lithocholic acid-3glucuronide, CDCA-3G [extracellular] | several | - | ABCC2 or ABCB11 or ABCC3 or ABCG2 | 10529008, 25210150 Closed in the default model.
MAR12279: Glucuronidated Compound Transport (LCA-3G) | Lithocholic acid-3glucuronide, CDCA-3G [cytosol] → Lithocholic acid-3glucuronide, CDCA-3G [endoplasmic reticulum] | several | - | - | - Closed in the default model.
MAR12283: Bile salt transport (hyodeoxycholic acid) | hyodeoxycholate [cytosol] → hyodeoxycholate [endoplasmic reticulum] | several | - | - | 15975683 Closed in the default model.
MAR13029: 1A25HVITD2tm | 1-alpha,25-dihydroxyvitamin D2 [mitochondria] → 1-alpha,25-dihydroxyvitamin D2 [cytosol] | several | - | - | - Closed in the default model.
MAR13028: 1A25HVITD2t | 1-alpha,25-dihydroxyvitamin D2 [cytosol] → 1-alpha,25-dihydroxyvitamin D2 [extracellular] | several | - | - | - Closed in the default model.
MAR13080: Htmi | H+ [inner mitochondria] → H+ [mitochondria] | several | - | SLC25A14 or UCP1 or SLC25A27 or UCP3 or UCP2 | - Closed in the default model.
MAR10023 | biomass [cytosol] → biomass [extracellular] | several | - | - | -
MAR10040: acyl-CoA pool transport (Cytosol to Peroxisome) | acyl-CoA pool [cytosol] ⇌ acyl-CoA pool [peroxisome] | several | - | - | -
MAR10042: TAG-chylomicron pool transport (Cytosol to Extracellular) | TAG-chylomicron pool [cytosol] → TAG-chylomicron pool [extracellular] | several | - | - | -
MAR10043: TAG-chylomicron pool transport (Cytosol to Lysosome) | TAG-chylomicron pool [cytosol] ⇌ TAG-chylomicron pool [lysosome] | several | - | - | -
MAR10044: 1,2-diacylglycerol-LD-PC pool transport(Cytosol to Golgi apparatus) | 1,2-diacylglycerol-LD-PC pool [cytosol] ⇌ 1,2-diacylglycerol-LD-PC pool [Golgi apparatus] | several | - | - | -
MAR10045: 1,2-diacylglycerol-LD-PC pool transport(Cytosol to Nucleus) | 1,2-diacylglycerol-LD-PC pool [cytosol] ⇌ 1,2-diacylglycerol-LD-PC pool [nucleus] | several | - | - | -
MAR10046: 1,2-diacylglycerol-LD-PC pool transport(Cytosol to Extracellular) | 1,2-diacylglycerol-LD-PC pool [cytosol] → 1,2-diacylglycerol-LD-PC pool [extracellular] | several | - | - | - Closed in the default model.
MAR10048: 1,2-diacylglycerol-LD-PI pool transport(Cytosol to Extracellular) | 1,2-diacylglycerol-LD-PI pool [cytosol] ⇌ 1,2-diacylglycerol-LD-PI pool [nucleus] | several | - | - | -
MAR10049: CDP-diacylglycerol-CL pool transport(Cytosol to Mitochondria) | CDP-diacylglycerol-CL pool [cytosol] ⇌ CDP-diacylglycerol-CL pool [mitochondria] | several | - | - | -
MAR10050: fatty acid-chylomicron pool transport(Cytosol to Extracellular) | fatty acid-chylomicron pool [cytosol] → fatty acid-chylomicron pool [extracellular] | several | - | - | -
MAR10051: fatty acid-VLDL pool transport(Cytosol to Extracellular) | fatty acid-VLDL pool [cytosol] → fatty acid-VLDL pool [extracellular] | several | - | - | -
MAR10053: phosphatidate-LD-PI pool transport(Cytosol to Mitochondria) | phosphatidate-LD-PI pool [cytosol] → phosphatidate-LD-PI pool [mitochondria] | several | - | - | - Closed in the default model.
MAR10054: phosphatidate-LD-PI pool transport(Cytosol to Endoplasmic reticulum) | phosphatidate-LD-PI pool [cytosol] ⇌ phosphatidate-LD-PI pool [endoplasmic reticulum] | several | - | - | -
MAR10058: protein transport (Cytosol to Endoplasmic reticulum) | [protein] [cytosol] ⇌ [protein] [endoplasmic reticulum] | several | - | - | -
MAR10059: N-formyl-L-glutamate transport (Cytosol to Extracellular) | N-formyl-L-glutamate [cytosol] → N-formyl-L-glutamate [extracellular] | several | - | - | - Closed in the default model.
MAR10100 | ATP [cytosol] + H2O [cytosol] + taurodehydrocholic acid [cytosol] → ADP [cytosol] + H+ [cytosol] + Pi [cytosol] + taurodehydrocholic acid [extracellular] | several | - | ABCB11 or ABCC3 | 17404808, 19498215 Closed in the default model.
MAR10101 | ATP [cytosol] + H2O [cytosol] + taurohyocholic acid [cytosol] → ADP [cytosol] + H+ [cytosol] + Pi [cytosol] + taurohyocholic acid [extracellular] | several | - | ABCB11 or ABCC3 | 17404808, 19498215 Closed in the default model.
MAR10102 | ATP [cytosol] + H2O [cytosol] + glycohyocholic acid [cytosol] → ADP [cytosol] + H+ [cytosol] + Pi [cytosol] + glycohyocholic acid [extracellular] | several | - | ABCB11 or ABCC3 | 17404808, 19498215 Closed in the default model.
MAR10109 | ATP [cytosol] + H2O [cytosol] + glycodehydrocholic acid [cytosol] → ADP [cytosol] + H+ [cytosol] + Pi [cytosol] + glycodehydrocholic acid [extracellular] | several | - | ABCB11 or ABCC3 | 17404808, 19498215 Closed in the default model.
MAR10117 | ATP [cytosol] + H2O [cytosol] + tauro-omega-muricholic acid [cytosol] → ADP [cytosol] + H+ [cytosol] + Pi [cytosol] + tauro-omega-muricholic acid [extracellular] | several | - | ABCB11 or ABCC3 | 17404808, 19498215 Closed in the default model.
MAR10126 | ATP [cytosol] + H2O [cytosol] + glycohyodeoxycholic acid [cytosol] → ADP [cytosol] + H+ [cytosol] + Pi [cytosol] + glycohyodeoxycholic acid [extracellular] | several | - | ABCB11 or ABCC3 | 17404808, 19498215 Closed in the default model.
MAR00025 | activation-ppara [nucleus] → activation-ppara [cytosol] | several | - | ME1 or TRIB3 or SULT2A1 or HMGCS1 or G0S2 or SLC27A1 or GLIPR1 or RGL1 or TNFRSF21 or TIAM2 or PLIN2 or NPAS2 or TXNRD1 | 12505311, 14999402, 19710929, 17604218, 16476485, 18288277, 16503871, 10529898, 11330046 Closed in the default model.
MAR00030 | activation-ppara [cytosol] → activation-ppara [nucleus] | several | - | PDK4 or ABCB4 or FAS or SREBF1 or SCD or PLTP or SULT2A1 or CBX1 or CPT1A or APOA5 or EHHADH or ACADM or APOA1 or SLC27A1 or HMGCS2 or FADS2 or CD36 or MTTP or PLIN2 or FADS1 or ACSL1 or UGT2B4 or CPT2 or APOA2 or ACOX1 or FABP1 or ABCA1 or PLIN1 or PEX11A or SLC27A4 or GPD1 or ANGPTL4 or FASN or LPL or CIDEA or PNPLA2 or DGAT1 or PDIA2 or CYP4A11 or ACACA | 12505311, 14999402, 19710929, 17604218, 16476485, 18288277, 16503871, 10529898, 11330046 Closed in the default model.
MAR01592 | 7alpha,12alpha-dihydroxycholest-4-en-3-one [endoplasmic reticulum] + ATP [endoplasmic reticulum] + H2O [endoplasmic reticulum] → 7alpha,12alpha-dihydroxycholest-4-en-3-one [cytosol] + ADP [endoplasmic reticulum] + H+ [endoplasmic reticulum] + Pi [endoplasmic reticulum] | several | - | - | 12543708 Closed in the default model.
MAR01593 | 7alpha,12alpha-dihydroxycholest-4-en-3-one [cytosol] → 7alpha,12alpha-dihydroxycholest-4-en-3-one [endoplasmic reticulum] | several | - | - | 12543708 Closed in the default model.
MAR11386: Transport of 7Alpha, 12Alpha-Dihydroxycholest-4-En-3-One, Active Transport | 7alpha,12alpha-dihydroxycholest-4-en-3-one [cytosol] + ATP [cytosol] + H2O [cytosol] → ADP [cytosol] + H+ [cytosol] + Pi [cytosol] + 7alpha,12alpha-dihydroxycholest-4-en-3-one [extracellular] | several | - | ABCB11 or ABCC3 or ABCC11 | 19498215 Closed in the default model.
MAR09581 | guanidine [cytosol] → guanidine [extracellular] | several | - | SLC22A3 or SLC22A1 | - Closed in the default model.
MAR09582 | guanidine [extracellular] + H+ [extracellular] → guanidine [cytosol] + H+ [cytosol] | several | - | SLC47A1 or SLC47A2 | - Closed in the default model.
MAR09583 | metformin [cytosol] → metformin [extracellular] | several | - | SLC22A2 or SLC22A1 | - Closed in the default model.
MAR09584 | H+ [extracellular] + metformin [extracellular] → H+ [cytosol] + metformin [cytosol] | several | - | SLC47A1 or SLC47A2 | - Closed in the default model.
MAR00018 | cholesterol [cytosol] ⇌ cholesterol [extracellular] | several | - | NPC1L1 | -
MAR00019 | cholesterol-ester pool [extracellular] → cholesterol-ester pool [lysosome] | several | - | SCARB1 | - Closed in the default model.
MAR03597 | cholesterol-ester pool [lysosome] → cholesterol-ester pool [endoplasmic reticulum] | several | - | - | -
MAR00020 | cholesterol-ester pool [cytosol] ⇌ cholesterol-ester pool [endoplasmic reticulum] | several | - | - | -
MAR00444 | glycerol [cytosol] ⇌ glycerol [extracellular] | several | - | AQP7 or AQP3 or AQP7B | 9124577
MAR09890: Water And Glycerol Transport by Aqp | glycerol [extracellular] + H2O [extracellular] → glycerol [cytosol] + H2O [cytosol] | several | - | AQP9 or AQP10 or AQP7 or AQP3 | - Closed in the default model.
MAR00446 | glycerol [cytosol] ⇌ glycerol [mitochondria] | several | - | - | 9124577
MAR00469 | ATP [cytosol] + H2O [cytosol] + PE-LD pool [cytosol] → ADP [cytosol] + H+ [cytosol] + PE-LD pool [extracellular] + Pi [cytosol] | several | - | - | 12663868, 16622704, 17404808 Closed in the default model.
MAR01594: Phosphatidylethanolamine Flippase | ATP [cytosol] + H2O [cytosol] + PE-LD pool [extracellular] → ADP [cytosol] + H+ [cytosol] + PE-LD pool [cytosol] + Pi [cytosol] | several | 3.6.3.1 | ABCB4 or ATP8A1 or ATP10A | 10198212, 10856717, 11353404 Closed in the default model.
MAR08528 | PE-LD pool [cytosol] → PE-LD pool [mitochondria] | several | - | - | - Closed in the default model.
MAR00464 | PE-LD pool [cytosol] → PE-LD pool [endoplasmic reticulum] | several | - | - | - Closed in the default model.
MAR01596: Phosphatidylethanolamine Flippase | ATP [cytosol] + H2O [cytosol] + PE-LD pool [cytosol] → ADP [cytosol] + H+ [cytosol] + PE-LD pool [mitochondria] + Pi [cytosol] | several | 3.6.3.1 | ATP8A1 or ATP10A | 10198212, 10856717, 11353404
MAR01601: Phosphatidylethanolamine Transport | PE-LD pool [extracellular] → PE-LD pool [cytosol] | several | 2.3.1.12 | - | 11591435, 12814641, 15599942, 1679347, 7487879, 8188243 Closed in the default model.
MAR01910 | ATP [endoplasmic reticulum] + cholesterol [endoplasmic reticulum] + H2O [endoplasmic reticulum] → ADP [endoplasmic reticulum] + cholesterol [cytosol] + H+ [endoplasmic reticulum] + Pi [endoplasmic reticulum] | several | - | - | 15209530 Closed in the default model.
MAR01911 | ATP [cytosol] + cholesterol [cytosol] + H2O [cytosol] → ADP [cytosol] + cholesterol [extracellular] + H+ [cytosol] + Pi [cytosol] | several | - | (ABCG5 and ABCG8) or ABCA1 or ABCG1 | 12663868, 16622704, 17404808
MAR01919 | cholesterol + PAPS → cholesterol-sulfate + H+ + PAP | cytosol | 2.8.2.2 | SULT2B1 or SULT1A3 | -
MAR07949 | cholesterol-sulfate [cytosol] → cholesterol-sulfate [endoplasmic reticulum] | several | - | - | - Closed in the default model.
MAR11888: Transport of Cholesterol Sulfate, Extracellular Space, within Lipoproteins | cholesterol-sulfate [cytosol] → cholesterol-sulfate [extracellular] | several | - | - | 10998465
MAR01915 | cholesterol [cytosol] → cholesterol [mitochondria] | several | - | - | - Closed in the default model.
MAR05046 | cholesterol [lysosome] ⇌ cholesterol [mitochondria] | several | - | STARD3 | -
MAR00123: Cholesterol Intracellular Transport | cholesterol [endoplasmic reticulum] ⇌ cholesterol [mitochondria] | several | - | - | 12370263, 12770731
MAR01917 | cholesterol [cytosol] ⇌ cholesterol [lysosome] | several | - | HDLBP or NPC1 | -
MAR05045 | cholesterol [lysosome] → cholesterol [endoplasmic reticulum] | several | - | - | - Closed in the default model.
MAR02221: ATP-Binding Cassette (ABC) Tcdb:3.A.1.204.5 | ATP [endoplasmic reticulum] + cholesterol [endoplasmic reticulum] + H2O [endoplasmic reticulum] → ADP [endoplasmic reticulum] + cholesterol [extracellular] + H+ [endoplasmic reticulum] + Pi [endoplasmic reticulum] | several | - | ABCG5 and ABCG8 | 15209530 Closed in the default model.
MAR01916 | cholesterol [cytosol] ⇌ cholesterol [Golgi apparatus] | several | - | HDLBP or NPC1 | -
MAR08661 | ATP [cytosol] + cholesterol [Golgi apparatus] + H2O [cytosol] → ADP [cytosol] + cholesterol [cytosol] + H+ [cytosol] + Pi [cytosol] | several | - | ABCA1 | -
MAR01530 | cholesterol [cytosol] → cholesterol [endoplasmic reticulum] | several | - | - | - Closed in the default model.
MAR04321 | fructose [cytosol] ⇌ fructose [extracellular] | several | - | SLC2A9 or SLC2A11 or SLC2A8 or SLC2A5 or SLC2A2 or SLC2A7 | 12750891
MAR08872 | fructose [extracellular] + Na+ [extracellular] → fructose [cytosol] + Na+ [cytosol] | several | - | SLC5A9 | - Closed in the default model.
MAR04844 | adenosine [cytosol] + inosine [extracellular] ⇌ adenosine [extracellular] + inosine [cytosol] | several | 2.3.1.85 | FASN | 1550832, 8438778
MAR04845 | adenosine [extracellular] + Na+ [extracellular] → adenosine [cytosol] + Na+ [cytosol] | several | - | SLC28A2 or SLC28A1 or SLC28A3 | 12856181, 10772724 Closed in the default model.
MAR05032 | adenosine [cytosol] → adenosine [extracellular] | several | - | SLC29A1 or SLC29A4 or SLC29A2 | 12838422, 12006583, 14747464, 16595656, 17187757, 17279066, 7479738 Closed in the default model.
MAR06355 | adenosine [extracellular] + 2 Na+ [extracellular] → adenosine [cytosol] + 2 Na+ [cytosol] | several | - | SLC28A3 | 12856181 Closed in the default model.